One subsystem of Escherichia coli 042 (maitevs/proyecto_redes), a genome-scale metabolic model of Escherichia coli 042: 9 reactions and 8 genes.
The model file names no subsystems; reactions are grouped by the subsystem or pathway that their identifiers have in BiGG, VMH, KEGG or MetaCyc, so a group may be only a fragment of its pathway.

- 5-oxoprolinate + ATP-energy + 2 Water → ADP + L-glutamate + Proton + Hydrogenphosphate in the cytosol. 5-Oxoproline Amidohydrolase (ATP-Hydrolysing) (Ir), encoded by EC042_RS16795 or WP_000105566.1.
- L-glutamate + L-3-Cyanoalanine ⇌ Water + Gamma-Glutamyl-beta-cyanoalanine in the cytosol. (5-Glutamyl)-peptide:amino-acid 5-glutamyltransferase, encoded by EC042_RS19740.
- L-glutamate + Proton + L-3-Cyanoalanine → Carbon dioxide + Water + Gamma-Glutamyl-3-aminopropiononitrile in the cytosol. (5-Glutamyl)-peptide:amino-acid 5-glutamyltransferase, encoded by EC042_RS19740.
- L-glutamate + L-cysteinylglycine + Proton → Water + Reduced glutathione in the cytosol. Gamma-glutamyltransferase, encoded by EC042_RS19740.
- 2 Reduced glutathione + Hydrogen peroxide → Oxidized glutathione + 2 Water in the cytosol. Glutathione Peroxidase, encoded by EC042_RS09965 or WP_001154182.1 or WP_001154182.1 or EC042_RS09965.
- 2 Reduced glutathione + Nicotinamide adenine dinucleotide phosphate ⇌ Oxidized glutathione + Proton + Nicotinamide adenine dinucleotide phosphate - reduced in the cytosol. Glutathione disulfide reductase, encoded by EC042_RS20135.
- 15S-hydroperoxy-eicosatetraenoate + 2 Reduced glutathione ⇌ Oxidized glutathione + Water + 15S-Hydroxy-5Z,8Z,11Z,13E-Eicosatetraenoate in the cytosol. Glutathione: 15-HPETE oxidoreductase, encoded by EC042_RS09965 or WP_001154182.1.
- (gamma-Glutamylcysteine)n-glycine + Reduced glutathione ⇌ [Glu(-Cys)]n+1-Gly + Glycine in the cytosol. Glutathione:poly(4-glutamyl-cysteinyl)glycine 4-glutamylcysteinyltransferase, encoded by WP_000595102.1.
- N1,N8-Bis(glutathionyl)spermidine + Hydroperoxide ⇌ Water + ROH + Trypanothione disulfide in the cytosol. Trypanothione:hydroperoxide oxidoreductase, encoded by WP_001068682.1.

Genes: EC042_RS09965, WP_001154182.1, EC042_RS16795, WP_000105566.1, EC042_RS19740, EC042_RS20135, WP_000595102.1, WP_001068682.1

Subsystem: Glutathione metabolism